Carbon fixation pathways in prokaryotes in Mycoplasma pneumoniae (strain ATCC 15531 / NBRC 14401 / NCTC 10119 / FH)
Subsystem of Path2Models BMID000000142750, a genome-scale metabolic model of Mycoplasma pneumoniae (strain ATCC 15531 / NBRC 14401 / NCTC 10119 / FH). It holds 7 reactions and 8 genes.
The model assigns no subsystems; reactions are grouped by the KEGG pathway of their KEGG reaction, so a group may be only a fragment of its pathway. Arrows are two-way because the pipeline did not curate directions.

reaction | equation | compartment | EC | gene rule | PMID
MNXR4502_i: acetyl-CoA:phosphate acetyltransferase | CoA + acetyl phosphate(2-) ⇌ acetyl-CoA(4-) + phosphate | intracellular | 2.3.1.8 | MPNE_0501 | -
MNXR56605_i: pyruvate:ferredoxin 2-oxidoreductase (CoA-acetylating) | H(+) + CO(2) + reduced ferredoxin + acetyl-CoA(4-) ⇌ CoA + oxidized ferredoxin + pyruvate | intracellular | 1.2.7.-, 1.2.7.1 | MPNE_0452 or MPNE_0453 or MPNE_0454 or MPNE_0455 | -
MNXR3972_i: 2-oxoglutarate:ferredoxin oxidoreductase (decarboxylating) | 2 H(+) + CO(2) + 2 reduced ferredoxin + succinyl-CoA(5-) ⇌ CoA + 2 oxidized ferredoxin + 2-oxoglutarate | intracellular | 1.2.7.3 | MPNE_0452 | -
MNXR4414_i: ATP:pyruvate,water phosphotransferase | H2O + pyruvate + ATP ⇌ 2 H(+) + AMP + phosphoenolpyruvate + phosphate | intracellular | 2.7.9.2 | MPNE_0345 | -
MNXR390_i: ATP:acetate phosphotransferase | acetyl phosphate(2-) + ADP ⇌ acetate + ATP | intracellular | 2.7.2.1, 2.7.2.15 | MPNE_0630 | -
MNXR3642_i: 5,10-methylenetetrahydrofolate:NADP+ oxidoreductase | (6R)-5,10-methylenetetrahydrofolate + NADP(+) ⇌ (6R)-5,10-methenyltetrahydrofolate + NADPH | intracellular | 1.5.1.5 | MPNE_0018 | -
MNXR3641_i: 5,10-Methenyltetrahydrofolate 5-hydrolase (decyclizing) | H2O + (6R)-5,10-methenyltetrahydrofolate ⇌ H(+) + 10-formyltetrahydrofolate(2-) | intracellular | 3.5.4.9, 6.3.4.3 | MPNE_0018 | -

Genes: MPNE_0501, MPNE_0630, MPNE_0018, MPNE_0452, MPNE_0453, MPNE_0454, MPNE_0455, MPNE_0345